One subsystem of Lactobacillus rhamnosus LMS2-1 (Tjmoutinho/Lactobacillus), a genome-scale metabolic model of Lacticaseibacillus rhamnosus: 3 reactions and 3 genes.
The model file names no subsystems; reactions are grouped by the subsystem or pathway that their identifiers have in BiGG, VMH, KEGG or MetaCyc, so a group may be only a fragment of its pathway.

reaction | equation | compartment | EC | gene rule | PMID
glutamate racemase | L-Glutamate <-> D-Glutamate | cytosol | 5.1.1.3 | 525361_._3_._peg_._1894 or 525361_._3_._peg_._1558 | -
UDP-N-acetylmuramoyl-L-alanine:D-glutamate ligase(ADP-forming) | ATP + D-Glutamate + UDP-N-acetylmuramoyl-L-alanine -> ADP + Phosphate + H+ + UDP-N-acetylmuramoyl-L-alanyl-D-glutamate | cytosol | 6.3.2.9 | 525361_._3_._peg_._227 | -
UDP-N-acetylmuramate:L-alanine ligase (ADP-forming) | ATP + L-Alanine + UDP-MurNAc -> ADP + Phosphate + H+ + UDP-N-acetylmuramoyl-L-alanine | cytosol | 6.3.2.8 | - | -

Subsystem: D-Glutamine and D-glutamate metabolism